Inositol phosphate metabolism - Delftia sp. UGAL515B_04
KEGG pathway delu00562
Organism: Delftia sp. UGAL515B_04 (Prokaryotes > Bacteria > Betaproteobacteria > Delftia)
The steps and any description are KEGG's general ones. This genome's genes are matched to them by orthology.
Only part of this genome's gene assignments is listed here.
Class: Metabolism > Carbohydrate metabolism

## Reactions
2-Deoxy-5-keto-D-gluconic acid => 2-Deoxy-5-keto-D-gluconic acid 6-phosphate. 2-Deoxy-5-keto-D-gluconic acid + ATP <=> 2-Deoxy-5-keto-D-gluconic acid 6-phosphate + ADP (R05661, EC 2.7.1.92). Catalysed by 5-dehydro-2-deoxygluconokinase: iolC (OK021_03560).
Glycerone phosphate => D-Glyceraldehyde 3-phosphate. D-Glyceraldehyde 3-phosphate <=> Glycerone phosphate (R01015, EC 5.3.1.1). Catalysed by triosephosphate isomerase (TIM): tpiA (OK021_13495).
